1163739.3 (emmamglass/PATHGENN): Methane metabolism
Organism: Helicobacter pylori Shi417
5 reactions and 5 genes.
The model file names no subsystems; reactions are grouped by the subsystem or pathway that their identifiers have in BiGG, VMH, KEGG or MetaCyc, so a group may be only a fragment of its pathway.
Gene identifiers with a prefix, such as mvo:Mvol_0588, appear to be sequence matches in KEGG and can belong to other species.

1. Hydrogen:Coenzyme F420 Oxidoreductase (rxn06299_c), EC 1.12.98.1
   Coenzyme F420 + H2 + H+ ⇌ Reduced coenzyme F420  (cytosol)
   Genes: mvo:Mvol_0588

2. Fructose-Bisphosphate Aldolase, Putative (rxn31335_c), EC 4.1.2.13
   Glycerone-phosphate + Glyceraldehyde3-phosphate ⇌ D-fructose-1,6-bisphosphate  (cytosol)
   Genes: hhq:HPSH169_00855

3. Fructose-1,6-Bisphosphatase, Putative / D-Fructose-1,6-Bisphosphate 1-Phosphohydrolase, Putative / Fbpase, Putative (rxn31218_c), EC 3.1.3.11
   H2O + D-fructose-1,6-bisphosphate ⇌ Phosphate + D-fructose-6-phosphate  (cytosol)
   Genes: hhq:HPSH169_07675

4. 5,10-methylenetetrahydromethanopterin:glycine hydroxymethyltransferase (rxn15964_c), EC 2.1.2.-, 2.1.2.1
   H4MPT + L-Serine ⇌ 5,10-Methylenetetrahydromethanopterin + H2O + Glycine  (cytosol)
   Genes: hhp:HPSH112_00900

5. Formate dehydrogenase (NADP+) (rxn33750_c), EC 1.17.1.10, 1.2.1.43
   NADP + Formate → NADPH + CO2  (cytosol)
   Genes: geb:GM18_3695

Genes: mvo:Mvol_0588, hhq:HPSH169_00855, hhp:HPSH112_00900, hhq:HPSH169_07675, geb:GM18_3695